map00650 in Lactiplantibacillus plantarum WCFS1
Subsystem of AU3 (SystemsBioinformatics/pub-data), a genome-scale metabolic model of Lactiplantibacillus plantarum WCFS1. It holds 29 reactions and 35 genes.

1. 3R  3 Hydroxyacyl CoANADP oxidoreductase, EC 1.1.1.36
   3-Oxotetradecanoyl-CoA + H+ + NADPH <=> NADP+ + (R)-3-hydroxytetradecanoyl-coa  (cytosol)
   Genes: lp_1674

2. Succinyl-coA reductase (NADPH), EC 1.2.1.76
   H+ + Succinyl-CoA + NADPH <=> CoA + NADP+ + Succinic semialdehyde  (cytosol)
   Genes: lp_3092

3. Succinate-semialdehyde dehydrogenase (NAD), EC 1.2.1.16, 1.2.1.24
   Succinic semialdehyde + H2O + NAD+ => Succinate + 2 H+ + NADH  (cytosol)
   Genes: (lp_3092) or (lp_2548)

4. Succinate dehydrogenase, EC 1.3.5.1
   FAD + Succinate <=> Fumarate + FADH2  (cytosol)
   Genes: (lp_2733) or (lp_0952) or (lp_0055) or (lp_2732) or (lp_3491) or (lp_1425) or (lp_1424)

5. Succinate-semialdehyde dehydrogenase (NADP), EC 1.2.1.16, 1.2.1.79
   H2O + NADP+ + Succinic semialdehyde => 2 H+ + Succinate + NADPH  (cytosol)
   Genes: lp_3092

6. Gamma-hydroxybutyrate dehydrogenase (NADH), EC 1.1.1.61
   H+ + NADH + Succinic semialdehyde <=> Gamma-hydroxybutyrate + NAD+  (cytosol)
   Genes: lp_2548

7. Gamma-hydroxybutyrate dehydrogenase (NADPH), EC 1.1.1.-, 1.1.1.
   NADPH + H+ + Succinic semialdehyde <=> NADP+ + Gamma-hydroxybutyrate  (cytosol)
   Genes: lp_2548

8. Pyruvate formate lyase, EC 2.3.1.54
   CoA + Pyruvate => Acetyl-CoA + Formate  (cytosol)
   Genes: lp_3314 and lp_3313

9. Acetaldehyde dehydrogenase (acetylating), EC 1.2.1.10
   NAD+ + CoA + Acetaldehyde <=> Acetyl-CoA + H+ + NADH  (cytosol)
   Genes: (lp_3662) or (lp_0329) or (lp_0329 and lp_3051) or (lp_3051 and lp_3662)

10. Hydroxymethylglutaryl CoA synthase, EC 2.3.3.10
   CoA + H+ + Hydroxymethylglutaryl CoA C27H39N7O20P3S <=> Acetyl-CoA + H2O + Acetoacetyl-CoA  (cytosol)
   Genes: lp_2067

11. Acetoacetyl CoA reductase, EC 1.1.1.36
   Acetoacetyl-CoA + NADPH + H+ => NADP+ + (R)-3-Hydroxybutyryl-CoA  (cytosol)
   Genes: (lp_0364) or (lp_1668) or (lp_2568) or (lp_2089)

12. Acetolactate synthase, EC 2.2.1.6
   H+ + 2 Pyruvate => (S)-2-Acetolactate + CO2  (cytosol)
   Genes: (lp_0849) or (lp_2629) or (lp_3587) or (lp_3589) or (lp_0852) or (lp_1005)

13. Acetolactate decarboxylase, EC 4.1.1.5
   (S)-2-Acetolactate + H+ => R Acetoin C4H8O2 + CO2  (cytosol)
   Genes: lp_2030

14. R R  butanediol dehydrogenase, EC 1.1.1.4
   NAD+ + R R 2 3 Butanediol C4H10O2 <=> H+ + NADH + R Acetoin C4H8O2  (cytosol)
   Genes: lp_3545

15. Vinylacetyl-CoA Delta-isomerase, EC 5.3.3.3
   Vinylacetyl-CoA <=> Crotonoyl-CoA  (cytosol)
   Genes: lp_0070

16. Acyl-CoA dehydrogenase (butanoyl-CoA), EC 1.3.3.6, 1.3.8.1, 1.3.8.7
   Butanoyl-CoA + FAD <=> FADH2 + Crotonoyl-CoA  (cytosol)
   Genes: lp_0163

17. Acyl-CoA dehydrogenase (butanoyl-CoA), EC 1.3.1.44, 1.3.1.9, 1.3.99.2
   H+ + Crotonoyl-CoA + NADH <=> NAD+ + Butanoyl-CoA  (cytosol)
   Genes: lp_0163

18. Butyryl-coA reductase (NADH), EC 1.2.1.10, 1.2.1.57, 1.2.1.87
   Butanoyl-CoA + NADH + H+ <=> CoA + NAD+ + Butanal C4H8O  (cytosol)
   Genes: lp_3662

19. Phosphate butyryltransferase, EC 2.3.1.19
   Butanoyl-CoA + Phosphate <=> CoA + Butanoyl phosphate  (cytosol)
   Genes: lp_0807

20. 3-hydroxyisobutyrate dehydrogenase, EC 1.1.1.35
   NAD+ + 3-Hydroxy-2-methylpropanoate => H+ + NADH + (S)-Methylmalonate semialdehyde  (cytosol)
   Genes: lp_2548

21. 3R  3 Hydroxyacyl CoANADP oxidoreductase, EC 1.1.1.36
   3-Oxodecanoyl-CoA + NADPH + H+ <=> (R)-Hydroxydecanoyl-CoA + NADP+  (cytosol)
   Genes: lp_1674

22. 3R  3 Hydroxyacyl CoANADP oxidoreductase, EC 1.1.1.36
   H+ + NADPH + 3-Oxohexanoyl-CoA <=> (R)-Hydroxyhexanoyl-CoA + NADP+  (cytosol)
   Genes: lp_1674

23. 2-Oxobutanoate formate lyase, EC 2.3.1, 2.3.1.54
   CoA + 2-Oxobutanoate => Propanoyl-CoA + Formate  (cytosol)
   Genes: lp_3314 and lp_3313

24. Aspartate 1-decarboxylase, EC 4.1.1.11, 4.1.1.15
   H+ + L-Aspartate => Beta-Alanine + CO2  (cytosol)
   Genes: lp_0579

25. 2-aceto-2-hydroxybutanoate synthase, EC 2.2.1.6
   2-Oxobutanoate + H+ + Pyruvate => CO2 + (S)-2-Aceto-2-hydroxybutanoate  (cytosol)
   Genes: lp_1005

26. 3R  3 Hydroxyacyl CoANADP oxidoreductase, EC 1.1.1.36
   NADPH + 3-Oxooctanoyl-CoA + H+ <=> NADP+ + (R)-Hydroxyoctanoyl-CoA  (cytosol)
   Genes: lp_1674

27. Acyl-CoA dehydrogenase (hexanoyl-CoA), EC 1.3.1.44
   H+ + NADH + Trans-Hex-2-enoyl-CoA => Hexanoyl-CoA (n-C6:0CoA) + NAD+  (cytosol)
   Genes: lp_0163

28. 4-aminobutyrate transaminase, EC 2.6.1.19
   2-Oxoglutarate + 4-Aminobutanoate => Succinic semialdehyde + L-Glutamate  (cytosol)
   Genes: (lp_0531) or (lp_1721)

29. Glutamate Decarboxylase, EC 4.1.1.15
   L-Glutamate + H+ => 4-Aminobutanoate + CO2  (cytosol)
   Genes: lp_3420